One subsystem of Betaproteobacteria_bacterium (AuReMe/HoloInteract), a genome-scale metabolic model of Betaproteobacteria bacterium: 3 reactions and 5 genes.

1. aminomethyl-transferring glycine dehydrogenase
   glycine + a [glycine-cleavage complex H protein] N6-[(R)-lipoyl]-L-lysine + H+ <-> a [glycine-cleavage complex H protein] N6-aminomethyldihydrolipoyl-L-lysine + CO2  (cytosol)
   Genes: IPN24_09990

2. glycine cleavage system aminomethyltransferase GcvT
   a [glycine-cleavage complex H protein] N6-aminomethyldihydrolipoyl-L-lysine + a tetrahydrofolate <-> a [glycine-cleavage complex H protein] N6-dihydrolipoyl-L-lysine + a 5,10-methylenetetrahydrofolate + ammonium  (cytosol)
   Genes: IPN24_10000

3. dihydrolipoyl dehydrogenase
   a [glycine-cleavage complex H protein] N6-dihydrolipoyl-L-lysine + NAD+ <-> a [glycine-cleavage complex H protein] N6-[(R)-lipoyl]-L-lysine + NADH + H+  (cytosol)
   Genes: (IPN24_01905) or (IPN24_04165) or (IPN24_06750)

Genes: IPN24_09990, IPN24_10000, IPN24_01905, IPN24_04165, IPN24_06750

Subsystem: glycine biosynthesis II